Metabolic pathways - Hymenobacter jejuensis (part 1 of 8)
KEGG pathway hyj01100
Organism: Hymenobacter jejuensis (Prokaryotes > Bacteria > Bacteroidota > Hymenobacter)
The steps and any description are KEGG's general ones. This genome's genes are matched to them by orthology.
Class: Pathway map

## Fatty acid biosynthesis, elongation (module M00083, complete in this genome)
(1) Acetyl-[acyl-carrier protein] + Malonyl-[acyl-carrier protein] <=> Acetoacetyl-[acp]. Acetyl-[acyl-carrier protein] + Malonyl-[acyl-carrier protein] <=> Acetoacetyl-[acp] + CO2 + Acyl-carrier protein (R04355, EC 2.3.1.179). Catalysed by 3-oxoacyl-[acyl-carrier-protein] synthase II: FHG12_01540, fabF (FHG12_04375).
(2) Acetoacetyl-[acp] <=> (3R)-3-Hydroxybutanoyl-[acyl-carrier protein]. (3R)-3-Hydroxybutanoyl-[acyl-carrier protein] + NADP+ <=> Acetoacetyl-[acp] + NADPH + H+ (R04533, EC 1.1.1.100). Catalysed by 3-oxoacyl-[acyl-carrier protein] reductase: fabG (FHG12_01070), fabG (FHG12_03065), FHG12_07385, FHG12_19510.
(3) (3R)-3-Hydroxybutanoyl-[acyl-carrier protein] <=> But-2-enoyl-[acyl-carrier protein]. (3R)-3-Hydroxybutanoyl-[acyl-carrier protein] <=> But-2-enoyl-[acyl-carrier protein] + H2O (R04428, EC 4.2.1.59). Catalysed by UDP-3-O-[3-hydroxymyristoyl] N-acetylglucosamine deacetylase / 3-hydroxyacyl-[acyl-carrier-protein] dehydratase: FHG12_19825.
(4) But-2-enoyl-[acyl-carrier protein] <=> Butyryl-[acp]. Butyryl-[acp] + NAD+ <=> But-2-enoyl-[acyl-carrier protein] + NADH + H+ (R04429, EC 1.3.1.9). Catalysed by enoyl-[acyl-carrier protein] reductase I: FHG12_03940. Alternatively: Butyryl-[acp] + NADP+ <=> But-2-enoyl-[acyl-carrier protein] + NADPH + H+ (R04430, EC 1.3.1.10). Catalysed by enoyl-[acyl-carrier protein] reductase I: FHG12_03940.
(5) Butyryl-[acp] + Malonyl-[acyl-carrier protein] <=> 3-Oxohexanoyl-[acp]. Butyryl-[acp] + Malonyl-[acyl-carrier protein] <=> 3-Oxohexanoyl-[acp] + CO2 + Acyl-carrier protein (R04952, EC 2.3.1.179). Catalysed by 3-oxoacyl-[acyl-carrier-protein] synthase II: FHG12_01540, fabF.
(6) 3-Oxohexanoyl-[acp] <=> (3R)-3-Hydroxyhexanoyl-[acyl-carrier protein]. (3R)-3-Hydroxyhexanoyl-[acyl-carrier protein] + NADP+ <=> 3-Oxohexanoyl-[acp] + NADPH + H+ (R04953, EC 1.1.1.100). Catalysed by 3-oxoacyl-[acyl-carrier protein] reductase: fabG, FHG12_07385, FHG12_19510.
(7) (3R)-3-Hydroxyhexanoyl-[acyl-carrier protein] <=> trans-Hex-2-enoyl-[acp]. (3R)-3-Hydroxyhexanoyl-[acyl-carrier protein] <=> trans-Hex-2-enoyl-[acp] + H2O (R04954, EC 4.2.1.59). Catalysed by UDP-3-O-[3-hydroxymyristoyl] N-acetylglucosamine deacetylase / 3-hydroxyacyl-[acyl-carrier-protein] dehydratase: FHG12_19825.
(8) trans-Hex-2-enoyl-[acp] <=> Hexanoyl-[acp]. Hexanoyl-[acp] + NAD+ <=> trans-Hex-2-enoyl-[acp] + NADH + H+ (R04955, EC 1.3.1.9). Catalysed by enoyl-[acyl-carrier protein] reductase I: FHG12_03940. Alternatively: Hexanoyl-[acp] + NADP+ <=> trans-Hex-2-enoyl-[acp] + NADPH + H+ (R04956, EC 1.3.1.10). Catalysed by enoyl-[acyl-carrier protein] reductase I: FHG12_03940.
(9) Hexanoyl-[acp] + Malonyl-[acyl-carrier protein] <=> 3-Oxooctanoyl-[acp]. Hexanoyl-[acp] + Malonyl-[acyl-carrier protein] <=> 3-Oxooctanoyl-[acp] + CO2 + Acyl-carrier protein (R04957, EC 2.3.1.179). Catalysed by 3-oxoacyl-[acyl-carrier-protein] synthase II: FHG12_01540, fabF.
(10) 3-Oxooctanoyl-[acp] <=> (3R)-3-Hydroxyoctanoyl-[acyl-carrier protein]. (3R)-3-Hydroxyoctanoyl-[acyl-carrier protein] + NADP+ <=> 3-Oxooctanoyl-[acp] + NADPH + H+ (R04536, EC 1.1.1.100). Catalysed by 3-oxoacyl-[acyl-carrier protein] reductase: fabG, FHG12_07385, FHG12_19510.
(11) (3R)-3-Hydroxyoctanoyl-[acyl-carrier protein] <=> trans-Oct-2-enoyl-[acp]. (3R)-3-Hydroxyoctanoyl-[acyl-carrier protein] <=> trans-Oct-2-enoyl-[acp] + H2O (R04537, EC 4.2.1.59). Catalysed by UDP-3-O-[3-hydroxymyristoyl] N-acetylglucosamine deacetylase / 3-hydroxyacyl-[acyl-carrier-protein] dehydratase: FHG12_19825.
(12) trans-Oct-2-enoyl-[acp] <=> Octanoyl-[acp]. Octanoyl-[acp] + NAD+ <=> trans-Oct-2-enoyl-[acp] + NADH + H+ (R04958, EC 1.3.1.9). Catalysed by enoyl-[acyl-carrier protein] reductase I: FHG12_03940. Alternatively: Octanoyl-[acp] + NADP+ <=> trans-Oct-2-enoyl-[acp] + NADPH + H+ (R04959, EC 1.3.1.10). Catalysed by enoyl-[acyl-carrier protein] reductase I: FHG12_03940.
(13) Octanoyl-[acp] + Malonyl-[acyl-carrier protein] <=> 3-Oxodecanoyl-[acp]. Octanoyl-[acp] + Malonyl-[acyl-carrier protein] <=> 3-Oxodecanoyl-[acp] + CO2 + Acyl-carrier protein (R04960, EC 2.3.1.179). Catalysed by 3-oxoacyl-[acyl-carrier-protein] synthase II: FHG12_01540, fabF.
(14) 3-Oxodecanoyl-[acp] <=> (3R)-3-Hydroxydecanoyl-[acyl-carrier protein]. (3R)-3-Hydroxydecanoyl-[acyl-carrier protein] + NADP+ <=> 3-Oxodecanoyl-[acp] + NADPH (R04534, EC 1.1.1.100). Catalysed by 3-oxoacyl-[acyl-carrier protein] reductase: fabG, FHG12_07385, FHG12_19510.
(15) (3R)-3-Hydroxydecanoyl-[acyl-carrier protein] <=> trans-Dec-2-enoyl-[acp]. (3R)-3-Hydroxydecanoyl-[acyl-carrier protein] <=> trans-Dec-2-enoyl-[acp] + H2O (R04535, EC 4.2.1.59). Catalysed by UDP-3-O-[3-hydroxymyristoyl] N-acetylglucosamine deacetylase / 3-hydroxyacyl-[acyl-carrier-protein] dehydratase: FHG12_19825.
(16) trans-Dec-2-enoyl-[acp] <=> Decanoyl-[acp]. Decanoyl-[acp] + NAD+ <=> trans-Dec-2-enoyl-[acp] + NADH + H+ (R04961, EC 1.3.1.9). Catalysed by enoyl-[acyl-carrier protein] reductase I: FHG12_03940. Alternatively: Decanoyl-[acp] + NADP+ <=> trans-Dec-2-enoyl-[acp] + NADPH + H+ (R04962, EC 1.3.1.10). Catalysed by enoyl-[acyl-carrier protein] reductase I: FHG12_03940.
(17) Decanoyl-[acp] + Malonyl-[acyl-carrier protein] <=> 3-Oxododecanoyl-[acp]. Decanoyl-[acp] + Malonyl-[acyl-carrier protein] <=> 3-Oxododecanoyl-[acp] + CO2 + Acyl-carrier protein (R04963, EC 2.3.1.179). Catalysed by 3-oxoacyl-[acyl-carrier-protein] synthase II: FHG12_01540, fabF.
(18) 3-Oxododecanoyl-[acp] <=> (3R)-3-Hydroxydodecanoyl-[acyl-carrier protein]. (3R)-3-Hydroxydodecanoyl-[acyl-carrier protein] + NADP+ <=> 3-Oxododecanoyl-[acp] + NADPH + H+ (R04964, EC 1.1.1.100). Catalysed by 3-oxoacyl-[acyl-carrier protein] reductase: fabG, FHG12_07385, FHG12_19510.
(19) (3R)-3-Hydroxydodecanoyl-[acyl-carrier protein] <=> trans-Dodec-2-enoyl-[acp]. (3R)-3-Hydroxydodecanoyl-[acyl-carrier protein] <=> trans-Dodec-2-enoyl-[acp] + H2O (R04965, EC 4.2.1.59). Catalysed by UDP-3-O-[3-hydroxymyristoyl] N-acetylglucosamine deacetylase / 3-hydroxyacyl-[acyl-carrier-protein] dehydratase: FHG12_19825.
(20) trans-Dodec-2-enoyl-[acp] <=> Dodecanoyl-[acyl-carrier protein]. Dodecanoyl-[acyl-carrier protein] + NAD+ <=> trans-Dodec-2-enoyl-[acp] + NADH + H+ (R04724, EC 1.3.1.9). Catalysed by enoyl-[acyl-carrier protein] reductase I: FHG12_03940. Alternatively: Dodecanoyl-[acyl-carrier protein] + NADP+ <=> trans-Dodec-2-enoyl-[acp] + NADPH + H+ (R04725, EC 1.3.1.10). Catalysed by enoyl-[acyl-carrier protein] reductase I: FHG12_03940.
(21) Dodecanoyl-[acyl-carrier protein] + Malonyl-[acyl-carrier protein] <=> 3-Oxotetradecanoyl-[acp]. Dodecanoyl-[acyl-carrier protein] + Malonyl-[acyl-carrier protein] <=> 3-Oxotetradecanoyl-[acp] + CO2 + Acyl-carrier protein (R04726, EC 2.3.1.179). Catalysed by 3-oxoacyl-[acyl-carrier-protein] synthase II: FHG12_01540, fabF.
(22) 3-Oxotetradecanoyl-[acp] <=> (3R)-3-Hydroxytetradecanoyl-[acyl-carrier protein]. (3R)-3-Hydroxytetradecanoyl-[acyl-carrier protein] + NADP+ <=> 3-Oxotetradecanoyl-[acp] + NADPH + H+ (R04566, EC 1.1.1.100). Catalysed by 3-oxoacyl-[acyl-carrier protein] reductase: fabG, FHG12_07385, FHG12_19510.
(23) (3R)-3-Hydroxytetradecanoyl-[acyl-carrier protein] <=> trans-Tetradec-2-enoyl-[acp]. (3R)-3-Hydroxytetradecanoyl-[acyl-carrier protein] <=> trans-Tetradec-2-enoyl-[acp] + H2O (R04568, EC 4.2.1.59). Catalysed by UDP-3-O-[3-hydroxymyristoyl] N-acetylglucosamine deacetylase / 3-hydroxyacyl-[acyl-carrier-protein] dehydratase: FHG12_19825.
(24) trans-Tetradec-2-enoyl-[acp] <=> Tetradecanoyl-[acp]. Tetradecanoyl-[acp] + NAD+ <=> trans-Tetradec-2-enoyl-[acp] + NADH + H+ (R04966, EC 1.3.1.9). Catalysed by enoyl-[acyl-carrier protein] reductase I: FHG12_03940. Alternatively: Tetradecanoyl-[acp] + NADP+ <=> trans-Tetradec-2-enoyl-[acp] + NADPH + H+ (R04967, EC 1.3.1.10). Catalysed by enoyl-[acyl-carrier protein] reductase I: FHG12_03940.
(25) Tetradecanoyl-[acp] + Malonyl-[acyl-carrier protein] <=> 3-Oxohexadecanoyl-[acp]. Tetradecanoyl-[acp] + Malonyl-[acyl-carrier protein] <=> 3-Oxohexadecanoyl-[acp] + CO2 + Acyl-carrier protein (R04968, EC 2.3.1.179). Catalysed by 3-oxoacyl-[acyl-carrier-protein] synthase II: FHG12_01540, fabF.
(26) 3-Oxohexadecanoyl-[acp] <=> (3R)-3-Hydroxypalmitoyl-[acyl-carrier protein]. (3R)-3-Hydroxypalmitoyl-[acyl-carrier protein] + NADP+ <=> 3-Oxohexadecanoyl-[acp] + NADPH + H+ (R04543, EC 1.1.1.100). Catalysed by 3-oxoacyl-[acyl-carrier protein] reductase: fabG, FHG12_07385, FHG12_19510.
(27) (3R)-3-Hydroxypalmitoyl-[acyl-carrier protein] <=> trans-Hexadec-2-enoyl-[acp]. (3R)-3-Hydroxypalmitoyl-[acyl-carrier protein] <=> trans-Hexadec-2-enoyl-[acp] + H2O (R04544, EC 4.2.1.59). Catalysed by UDP-3-O-[3-hydroxymyristoyl] N-acetylglucosamine deacetylase / 3-hydroxyacyl-[acyl-carrier-protein] dehydratase: FHG12_19825.
(28) trans-Hexadec-2-enoyl-[acp] <=> Hexadecanoyl-[acp]. Hexadecanoyl-[acp] + NAD+ <=> trans-Hexadec-2-enoyl-[acp] + NADH + H+ (R04969, EC 1.3.1.9). Catalysed by enoyl-[acyl-carrier protein] reductase I: FHG12_03940. Alternatively: Hexadecanoyl-[acp] + NADP+ <=> trans-Hexadec-2-enoyl-[acp] + NADPH + H+ (R04970, EC 1.3.1.10). Catalysed by enoyl-[acyl-carrier protein] reductase I: FHG12_03940.

## Citrate cycle (TCA cycle, Krebs cycle) (module M00009, complete in this genome)
(1) Acetyl-CoA + Oxaloacetate <=> Citrate. Citrate + CoA <=> Acetyl-CoA + H2O + Oxaloacetate (R00351, EC 2.3.3.1). Catalysed by citrate synthase: FHG12_19120.
(2) Citrate <=> Isocitrate. Citrate <=> cis-Aconitate + H2O (R01325, EC 4.2.1.3). Catalysed by aconitate hydratase: FHG12_02615. Then: Isocitrate <=> cis-Aconitate + H2O (R01900, EC 4.2.1.3). Catalysed by aconitate hydratase: FHG12_02615. Alternatively: Citrate <=> Isocitrate (R01324, EC 4.2.1.3). Catalysed by aconitate hydratase: FHG12_02615.
(3) Isocitrate <=> 2-Oxoglutarate. Isocitrate + NADP+ <=> Oxalosuccinate + NADPH + H+ (R01899, EC 1.1.1.42). Catalysed by isocitrate dehydrogenase: FHG12_02195, FHG12_05000. Then: Oxalosuccinate <=> 2-Oxoglutarate + CO2 (R00268, EC 1.1.1.42). Catalysed by isocitrate dehydrogenase: FHG12_02195, FHG12_05000. Alternatively: Isocitrate + NADP+ <=> 2-Oxoglutarate + CO2 + NADPH + H+ (R00267, EC 1.1.1.42). Catalysed by isocitrate dehydrogenase: FHG12_02195, FHG12_05000. Alternatively: Isocitrate + NAD+ <=> 2-Oxoglutarate + CO2 + NADH + H+ (R00709, EC 1.1.1.41). Catalysed by isocitrate dehydrogenase (NAD+): FHG12_07770.
(4) 2-Oxoglutarate + Enzyme N6-(lipoyl)lysine => [Dihydrolipoyllysine-residue succinyltransferase] S-succinyldihydrolipoyllysine. 2-Oxoglutarate + Thiamin diphosphate <=> 3-Carboxy-1-hydroxypropyl-ThPP + CO2 (R00621, EC 1.2.4.2). Catalysed by 2-oxoglutarate dehydrogenase E1 component: FHG12_10165. Then: 3-Carboxy-1-hydroxypropyl-ThPP + Enzyme N6-(lipoyl)lysine <=> [Dihydrolipoyllysine-residue succinyltransferase] S-succinyldihydrolipoyllysine + Thiamin diphosphate (R03316, EC 1.2.4.2). Catalysed by 2-oxoglutarate dehydrogenase E1 component: FHG12_10165. Alternatively: 2-Oxoglutarate + Enzyme N6-(lipoyl)lysine <=> [Dihydrolipoyllysine-residue succinyltransferase] S-succinyldihydrolipoyllysine + CO2 (R01700, EC 1.2.4.2). Catalysed by 2-oxoglutarate dehydrogenase E1 component: FHG12_10165.
(5) [Dihydrolipoyllysine-residue succinyltransferase] S-succinyldihydrolipoyllysine => Succinyl-CoA + Enzyme N6-(dihydrolipoyl)lysine. Succinyl-CoA + Enzyme N6-(dihydrolipoyl)lysine <=> CoA + [Dihydrolipoyllysine-residue succinyltransferase] S-succinyldihydrolipoyllysine (R02570, EC 2.3.1.61). Catalysed by 2-oxoglutarate dehydrogenase E2 component (dihydrolipoamide succinyltransferase): odhB (FHG12_10170), FHG12_19855.
(6) Enzyme N6-(dihydrolipoyl)lysine <=> Enzyme N6-(lipoyl)lysine. Enzyme N6-(dihydrolipoyl)lysine + NAD+ <=> Enzyme N6-(lipoyl)lysine + NADH + H+ (R07618, EC 1.8.1.4). Catalysed by dihydrolipoyl dehydrogenase: lpdA (FHG12_03050), lpdA (FHG12_10215).
(7) Succinyl-CoA <=> Succinate. ATP + Succinate + CoA <=> ADP + Orthophosphate + Succinyl-CoA (R00405, EC 6.2.1.5). Catalysed by succinyl-CoA synthetase alpha subunit: sucD (FHG12_04905); succinyl-CoA synthetase beta subunit: sucC (FHG12_02315).
(8) Succinate <=> Fumarate. Quinone + Succinate <=> Hydroquinone + Fumarate (R02164, EC 1.3.5.1). Catalysed by succinate dehydrogenase flavoprotein subunit: FHG12_02675; succinate dehydrogenase iron-sulfur subunit: FHG12_02680; succinate dehydrogenase cytochrome b subunit: FHG12_02670.
(9) Fumarate <=> (S)-Malate. (S)-Malate <=> Fumarate + H2O (R01082, EC 4.2.1.2). Catalysed by fumarate hydratase, class II: fumC (FHG12_08280).
(10) (S)-Malate <=> Oxaloacetate. (S)-Malate + NAD+ <=> Oxaloacetate + NADH + H+ (R00342, EC 1.1.1.37). Catalysed by malate dehydrogenase: mdh (FHG12_03980). Alternatively: (S)-Malate + Quinone <=> Oxaloacetate + Hydroquinone (R00361, EC 1.1.5.4). Catalysed by malate dehydrogenase (quinone): FHG12_14865.

## Pentose phosphate pathway (Pentose phosphate cycle) (module M00004, complete in this genome)
(1) beta-D-Glucose 6-phosphate <=> D-Glucono-1,5-lactone 6-phosphate. beta-D-Glucose 6-phosphate + NADP+ <=> D-Glucono-1,5-lactone 6-phosphate + NADPH + H+ (R02736, EC 1.1.1.363, 1.1.1.49). Catalysed by glucose-6-phosphate 1-dehydrogenase: zwf (FHG12_12035). Alternatively: beta-D-Glucose 6-phosphate + NAD+ <=> D-Glucono-1,5-lactone 6-phosphate + NADH + H+ (R10907, EC 1.1.1.363). Catalysed by glucose-6-phosphate 1-dehydrogenase: zwf.
(2) D-Glucono-1,5-lactone 6-phosphate <=> 6-Phospho-D-gluconate. D-Glucono-1,5-lactone 6-phosphate + H2O <=> 6-Phospho-D-gluconate (R02035, EC 3.1.1.31). Catalysed by 6-phosphogluconolactonase: pgl (FHG12_12040); 6-phosphogluconolactonase: FHG12_00865, FHG12_17955.
(3) 6-Phospho-D-gluconate <=> D-Ribulose 5-phosphate. 6-Phospho-D-gluconate + NADP+ <=> D-Ribulose 5-phosphate + CO2 + NADPH + H+ (R01528, EC 1.1.1.44). Catalysed by 6-phosphogluconate dehydrogenase: gndA (FHG12_12030). Alternatively: 6-Phospho-D-gluconate + NAD+ <=> D-Ribulose 5-phosphate + CO2 + NADH + H+ (R10221, EC 1.1.1.343). Catalysed by 6-phosphogluconate dehydrogenase: gndA.
(4) D-Ribulose 5-phosphate <=> D-Xylulose 5-phosphate (R01529, EC 5.1.3.1). Catalysed by ribulose-phosphate 3-epimerase: rpe (FHG12_18720).
(5) From the product of step 3: D-Ribulose 5-phosphate <=> D-Ribose 5-phosphate. D-Ribose 5-phosphate <=> D-Ribulose 5-phosphate (R01056, EC 5.3.1.6). Catalysed by ribose 5-phosphate isomerase A: rpiA (FHG12_18890); ribose 5-phosphate isomerase B: rpiB (FHG12_08500).
(6) D-Ribose 5-phosphate + D-Xylulose 5-phosphate <=> Sedoheptulose 7-phosphate + D-Glyceraldehyde 3-phosphate. Sedoheptulose 7-phosphate + D-Glyceraldehyde 3-phosphate <=> D-Ribose 5-phosphate + D-Xylulose 5-phosphate (R01641, EC 2.2.1.1). Catalysed by transketolase: tkt (FHG12_09230), FHG12_16010, FHG12_16025.
(7) Sedoheptulose 7-phosphate + D-Glyceraldehyde 3-phosphate <=> D-Erythrose 4-phosphate + D-Fructose 6-phosphate (R08575, EC 2.2.1.2). Catalysed by transaldolase: fsa (FHG12_00280); transaldolase / glucose-6-phosphate isomerase: FHG12_09235.
(8) D-Erythrose 4-phosphate + D-Xylulose 5-phosphate <=> D-Fructose 6-phosphate + D-Glyceraldehyde 3-phosphate. D-Fructose 6-phosphate + D-Glyceraldehyde 3-phosphate <=> D-Erythrose 4-phosphate + D-Xylulose 5-phosphate (R01067, EC 2.2.1.1). Catalysed by transketolase: tkt, FHG12_16010, FHG12_16025.
(9) D-Fructose 6-phosphate <=> alpha-D-Glucose 6-phosphate. alpha-D-Glucose 6-phosphate <=> D-Fructose 6-phosphate (R13199, EC 5.3.1.9). Catalysed by transaldolase / glucose-6-phosphate isomerase: FHG12_09235.
(10) alpha-D-Glucose 6-phosphate <=> beta-D-Glucose 6-phosphate (R02739, EC 5.3.1.9). Catalysed by transaldolase / glucose-6-phosphate isomerase: FHG12_09235.

## Valine/isoleucine biosynthesis, pyruvate => valine / 2-oxobutanoate => isoleucine (module M00019, complete in this genome)
(1) Pyruvate <=> (S)-2-Acetolactate. (S)-2-Acetolactate + CO2 <=> 2 Pyruvate (R00226, EC 2.2.1.6). Catalysed by acetolactate synthase I/II/III large subunit: ilvB (FHG12_17700); acetolactate synthase I/III small subunit: ilvN (FHG12_17705).
(2) (S)-2-Acetolactate <=> 3-Hydroxy-3-methyl-2-oxobutanoic acid (R05071, EC 1.1.1.86). Catalysed by ketol-acid reductoisomerase: ilvC (FHG12_17710).
(3) 3-Hydroxy-3-methyl-2-oxobutanoic acid => (R)-2,3-Dihydroxy-3-methylbutanoate. (R)-2,3-Dihydroxy-3-methylbutanoate + NADP+ <=> 3-Hydroxy-3-methyl-2-oxobutanoic acid + NADPH + H+ (R04440, EC 1.1.1.86). Catalysed by ketol-acid reductoisomerase: ilvC.
Alternative to steps 2-3: (S)-2-Acetolactate => (R)-2,3-Dihydroxy-3-methylbutanoate. (R)-2,3-Dihydroxy-3-methylbutanoate + NADP+ <=> (S)-2-Acetolactate + NADPH + H+ (R04439, EC 1.1.1.86). Catalysed by ketol-acid reductoisomerase: ilvC.
(4) (R)-2,3-Dihydroxy-3-methylbutanoate <=> 3-Methyl-2-oxobutanoic acid. (R)-2,3-Dihydroxy-3-methylbutanoate <=> 3-Methyl-2-oxobutanoic acid + H2O (R04441, EC 4.2.1.9). Catalysed by dihydroxy-acid dehydratase: ilvD (FHG12_17695).
(5) 3-Methyl-2-oxobutanoic acid <=> L-Valine. L-Valine + 2-Oxoglutarate <=> 3-Methyl-2-oxobutanoic acid + L-Glutamate (R01214, EC 2.6.1.42). Catalysed by branched-chain amino acid aminotransferase: FHG12_13625, FHG12_17690.
(6) New starting compound: 2-Oxobutanoate <=> (S)-2-Aceto-2-hydroxybutanoate. Pyruvate + 2-Oxobutanoate <=> (S)-2-Aceto-2-hydroxybutanoate + CO2 (R08648, EC 2.2.1.6). Catalysed by acetolactate synthase I/II/III large subunit: ilvB; acetolactate synthase I/III small subunit: ilvN.
(7) (S)-2-Aceto-2-hydroxybutanoate <=> (R)-3-Hydroxy-3-methyl-2-oxopentanoate (R05069, EC 1.1.1.86). Catalysed by ketol-acid reductoisomerase: ilvC.
(8) (R)-3-Hydroxy-3-methyl-2-oxopentanoate => (R)-2,3-Dihydroxy-3-methylpentanoate. (R)-2,3-Dihydroxy-3-methylpentanoate + NADP+ <=> (R)-3-Hydroxy-3-methyl-2-oxopentanoate + NADPH + H+ (R05068, EC 1.1.1.86). Catalysed by ketol-acid reductoisomerase: ilvC.
(9) (R)-2,3-Dihydroxy-3-methylpentanoate <=> (S)-3-Methyl-2-oxopentanoic acid. (R)-2,3-Dihydroxy-3-methylpentanoate <=> (S)-3-Methyl-2-oxopentanoic acid + H2O (R05070, EC 4.2.1.9). Catalysed by dihydroxy-acid dehydratase: ilvD.
(10) (S)-3-Methyl-2-oxopentanoic acid <=> L-Isoleucine. L-Isoleucine + 2-Oxoglutarate <=> (S)-3-Methyl-2-oxopentanoic acid + L-Glutamate (R02199, EC 2.6.1.42). Catalysed by branched-chain amino acid aminotransferase: FHG12_13625, FHG12_17690.

## Histidine biosynthesis, PRPP => histidine (module M00026, complete in this genome)
(1) 5-Phospho-alpha-D-ribose 1-diphosphate <=> 1-(5-Phospho-D-ribosyl)-ATP. 1-(5-Phospho-D-ribosyl)-ATP + Diphosphate <=> ATP + 5-Phospho-alpha-D-ribose 1-diphosphate (R01071, EC 2.4.2.17). Catalysed by ATP phosphoribosyltransferase: FHG12_18645.
(2) 1-(5-Phospho-D-ribosyl)-ATP <=> Phosphoribosyl-AMP. 1-(5-Phospho-D-ribosyl)-ATP + H2O <=> Phosphoribosyl-AMP + Diphosphate (R04035, EC 3.6.1.31). Catalysed by phosphoribosyl-AMP cyclohydrolase / phosphoribosyl-ATP pyrophosphohydrolase: FHG12_18610.
(3) Phosphoribosyl-AMP <=> 5-(5-Phospho-D-ribosylaminoformimino)-1-(5-phosphoribosyl)-imidazole-4-carboxamide. Phosphoribosyl-AMP + H2O <=> 5-(5-Phospho-D-ribosylaminoformimino)-1-(5-phosphoribosyl)-imidazole-4-carboxamide (R04037, EC 3.5.4.19). Catalysed by phosphoribosyl-AMP cyclohydrolase / phosphoribosyl-ATP pyrophosphohydrolase: FHG12_18610.
(4) 5-(5-Phospho-D-ribosylaminoformimino)-1-(5-phosphoribosyl)-imidazole-4-carboxamide <=> N-(5'-Phospho-D-1'-ribulosylformimino)-5-amino-1-(5''-phospho-D-ribosyl)-4-imidazolecarboxamide (R04640, EC 5.3.1.16). Catalysed by phosphoribosylformimino-5-aminoimidazole carboxamide ribotide isomerase: hisA (FHG12_18620).
(5) N-(5'-Phospho-D-1'-ribulosylformimino)-5-amino-1-(5''-phospho-D-ribosyl)-4-imidazolecarboxamide <=> D-erythro-1-(Imidazol-4-yl)glycerol 3-phosphate. N-(5'-Phospho-D-1'-ribulosylformimino)-5-amino-1-(5''-phospho-D-ribosyl)-4-imidazolecarboxamide + L-Glutamine <=> D-erythro-1-(Imidazol-4-yl)glycerol 3-phosphate + 1-(5'-Phosphoribosyl)-5-amino-4-imidazolecarboxamide + L-Glutamate (R04558, EC 4.3.2.10). Catalysed by imidazole glycerol-phosphate synthase subunit HisF: hisF (FHG12_18615); imidazole glycerol-phosphate synthase subunit HisH: hisH (FHG12_18625).
(6) D-erythro-1-(Imidazol-4-yl)glycerol 3-phosphate <=> 3-(Imidazol-4-yl)-2-oxopropyl phosphate. D-erythro-1-(Imidazol-4-yl)glycerol 3-phosphate <=> 3-(Imidazol-4-yl)-2-oxopropyl phosphate + H2O (R03457, EC 4.2.1.19). Catalysed by imidazoleglycerol-phosphate dehydratase / histidinol-phosphatase: hisB (FHG12_18630).
(7) 3-(Imidazol-4-yl)-2-oxopropyl phosphate <=> L-Histidinol phosphate. L-Histidinol phosphate + 2-Oxoglutarate <=> 3-(Imidazol-4-yl)-2-oxopropyl phosphate + L-Glutamate (R03243, EC 2.6.1.9). Catalysed by histidinol-phosphate aminotransferase: hisC (FHG12_18635).
(8) L-Histidinol phosphate <=> L-Histidinol. L-Histidinol phosphate + H2O <=> L-Histidinol + Orthophosphate (R03013, EC 3.1.3.15). Catalysed by imidazoleglycerol-phosphate dehydratase / histidinol-phosphatase: hisB.
(9) L-Histidinol <=> L-Histidinal. L-Histidinol + NAD+ <=> L-Histidinal + NADH + H+ (R03012, EC 1.1.1.23). Catalysed by histidinol dehydrogenase: hisD (FHG12_18640).
(10) L-Histidinal <=> L-Histidine. L-Histidinal + H2O + NAD+ <=> L-Histidine + NADH + H+ (R01163, EC 1.1.1.23). Catalysed by histidinol dehydrogenase: hisD.

## Heme biosynthesis, plants and bacteria, glutamate => heme (module M00121, complete in this genome)
(1) L-Glutamate <=> L-Glutamyl-tRNA(Glu). tRNA(Glu) + L-Glutamate + ATP <=> L-Glutamyl-tRNA(Glu) + Diphosphate + AMP (R05578, EC 6.1.1.17). Catalysed by glutamyl-tRNA synthetase: FHG12_07985.
(2) L-Glutamyl-tRNA(Glu) <=> (S)-4-Amino-5-oxopentanoate. L-Glutamyl-tRNA(Glu) + NADPH + H+ <=> (S)-4-Amino-5-oxopentanoate + tRNA(Glu) + NADP+ (R04109, EC 1.2.1.70). Catalysed by glutamyl-tRNA reductase: FHG12_07610.
(3) (S)-4-Amino-5-oxopentanoate <=> 5-Aminolevulinate. 5-Aminolevulinate <=> (S)-4-Amino-5-oxopentanoate (R02272, EC 5.4.3.8). Catalysed by glutamate-1-semialdehyde 2,1-aminomutase: hemL (FHG12_00320), FHG12_01700.
(4) 5-Aminolevulinate <=> Porphobilinogen. 2 5-Aminolevulinate <=> Porphobilinogen + 2 H2O (R00036, EC 4.2.1.24). Catalysed by porphobilinogen synthase: hemB (FHG12_09785).
(5) Porphobilinogen <=> Hydroxymethylbilane. 4 Porphobilinogen + H2O <=> Hydroxymethylbilane + 4 Ammonia (R00084, EC 2.5.1.61). Catalysed by hydroxymethylbilane synthase: hemC (FHG12_12465).
(6) Hydroxymethylbilane <=> Uroporphyrinogen III. Hydroxymethylbilane <=> Uroporphyrinogen III + H2O (R03165, EC 4.2.1.75). Catalysed by uroporphyrinogen-III synthase: FHG12_06670.
(7) Uroporphyrinogen III <=> Coproporphyrinogen III. Uroporphyrinogen III <=> Coproporphyrinogen III + 4 CO2 (R03197, EC 4.1.1.37). Catalysed by uroporphyrinogen decarboxylase: hemE (FHG12_03110).
(8) Coproporphyrinogen III <=> Protoporphyrinogen IX. Coproporphyrinogen III + Oxygen <=> Protoporphyrinogen IX + 2 CO2 + 2 H2O (R03220, EC 1.3.3.3). Catalysed by coproporphyrinogen III oxidase: hemF (FHG12_18200).
(9) Protoporphyrinogen IX <=> Protoporphyrin. Protoporphyrinogen IX + 3 Oxygen <=> Protoporphyrin + 3 Hydrogen peroxide (R03222, EC 1.3.3.4). Catalysed by protoporphyrinogen/coproporphyrinogen III oxidase: hemG (FHG12_14650).
(10) Protoporphyrin <=> Heme. Protoporphyrin + Fe2+ <=> Heme + 2 H+ (R00310, EC 4.98.1.1). Catalysed by protoporphyrin/coproporphyrin ferrochelatase: FHG12_06190.

## Lysine biosynthesis, DAP aminotransferase pathway, aspartate => lysine (module M00527, complete in this genome)
(1) L-Aspartate <=> 4-Phospho-L-aspartate. ATP + L-Aspartate <=> ADP + 4-Phospho-L-aspartate (R00480, EC 2.7.2.4). Catalysed by aspartate kinase: FHG12_01565, FHG12_20015; bifunctional aspartokinase / homoserine dehydrogenase 1: thrA (FHG12_08675).
(2) 4-Phospho-L-aspartate <=> L-Aspartate 4-semialdehyde. L-Aspartate 4-semialdehyde + Orthophosphate + NADP+ <=> 4-Phospho-L-aspartate + NADPH + H+ (R02291, EC 1.2.1.11). Catalysed by aspartate-semialdehyde dehydrogenase: FHG12_11230.
(3) L-Aspartate 4-semialdehyde <=> (2S,4S)-4-Hydroxy-2,3,4,5-tetrahydrodipicolinate. L-Aspartate 4-semialdehyde + Pyruvate <=> (2S,4S)-4-Hydroxy-2,3,4,5-tetrahydrodipicolinate + H2O (R10147, EC 4.3.3.7). Catalysed by 4-hydroxy-tetrahydrodipicolinate synthase: FHG12_19375.
(4) (2S,4S)-4-Hydroxy-2,3,4,5-tetrahydrodipicolinate <=> 2,3,4,5-Tetrahydrodipicolinate. 2,3,4,5-Tetrahydrodipicolinate + NAD+ + H2O <=> (2S,4S)-4-Hydroxy-2,3,4,5-tetrahydrodipicolinate + NADH + H+ (R04198, EC 1.17.1.8). Catalysed by 4-hydroxy-tetrahydrodipicolinate reductase: dapB (FHG12_14115). Alternatively: 2,3,4,5-Tetrahydrodipicolinate + NADP+ + H2O <=> (2S,4S)-4-Hydroxy-2,3,4,5-tetrahydrodipicolinate + NADPH + H+ (R04199, EC 1.17.1.8). Catalysed by 4-hydroxy-tetrahydrodipicolinate reductase: dapB.
(5) 2,3,4,5-Tetrahydrodipicolinate <=> LL-2,6-Diaminoheptanedioate. LL-2,6-Diaminoheptanedioate + 2-Oxoglutarate <=> 2,3,4,5-Tetrahydrodipicolinate + L-Glutamate + H2O (R07613, EC 2.6.1.83). Catalysed by LL-diaminopimelate aminotransferase: FHG12_08330.
(6) LL-2,6-Diaminoheptanedioate <=> meso-2,6-Diaminoheptanedioate (R02735, EC 5.1.1.7). Catalysed by diaminopimelate epimerase: FHG12_11930.
(7) meso-2,6-Diaminoheptanedioate <=> L-Lysine. meso-2,6-Diaminoheptanedioate <=> L-Lysine + CO2 (R00451, EC 4.1.1.20). Catalysed by diaminopimelate decarboxylase: lysA (FHG12_01570).

## Deoxyribonucleotide biosynthesis, ADP/GDP/CDP/UDP => dATP/dGTP/dCTP/dUTP (module M00053, complete in this genome)
(1) ADP <=> dADP. dADP + Thioredoxin disulfide + H2O <=> Thioredoxin + ADP (R02017, EC 1.17.4.1). Catalysed by ribonucleoside-diphosphate reductase alpha chain: FHG12_09045; ribonucleoside-diphosphate reductase beta chain: FHG12_09050.
(2) dADP <=> dATP. ATP + dADP <=> ADP + dATP (R01137, EC 2.7.4.6). Catalysed by nucleoside-diphosphate kinase: FHG12_05490.
(3) New starting compound: GDP <=> dGDP. dGDP + Thioredoxin disulfide + H2O <=> GDP + Thioredoxin (R02019, EC 1.17.4.1). Catalysed by ribonucleoside-diphosphate reductase alpha chain: FHG12_09045; ribonucleoside-diphosphate reductase beta chain: FHG12_09050.
(4) dGDP <=> dGTP. ATP + dGDP <=> ADP + dGTP (R01857, EC 2.7.4.6). Catalysed by nucleoside-diphosphate kinase: FHG12_05490.
(5) New starting compound: CDP <=> dCDP. dCDP + Thioredoxin disulfide + H2O <=> Thioredoxin + CDP (R02024, EC 1.17.4.1). Catalysed by ribonucleoside-diphosphate reductase alpha chain: FHG12_09045; ribonucleoside-diphosphate reductase beta chain: FHG12_09050.
(6) dCDP <=> dCTP. ATP + dCDP <=> ADP + dCTP (R02326, EC 2.7.4.6). Catalysed by nucleoside-diphosphate kinase: FHG12_05490.
(7) New starting compound: UDP <=> dUDP. dUDP + Thioredoxin disulfide + H2O <=> Thioredoxin + UDP (R02018, EC 1.17.4.1). Catalysed by ribonucleoside-diphosphate reductase alpha chain: FHG12_09045; ribonucleoside-diphosphate reductase beta chain: FHG12_09050.
(8) dUDP <=> dUTP. ATP + dUDP <=> ADP + dUTP (R02331, EC 2.7.4.6). Catalysed by nucleoside-diphosphate kinase: FHG12_05490.

## Gluconeogenesis, oxaloacetate => fructose-6P (module M00003, complete in this genome)
(1) Oxaloacetate <=> Phosphoenolpyruvate. ATP + Oxaloacetate <=> ADP + Phosphoenolpyruvate + CO2 (R00341, EC 4.1.1.49). Catalysed by phosphoenolpyruvate carboxykinase (ATP): pckA (FHG12_17805).
(2) Phosphoenolpyruvate <=> 2-Phospho-D-glycerate. 2-Phospho-D-glycerate <=> Phosphoenolpyruvate + H2O (R00658, EC 4.2.1.11). Catalysed by enolase 1/2/3: FHG12_11870.
(3) 2-Phospho-D-glycerate <=> 3-Phospho-D-glycerate (R01518, EC 5.4.2.11, 5.4.2.12). Catalysed by 2,3-bisphosphoglycerate-dependent phosphoglycerate mutase: FHG12_02455; 2,3-bisphosphoglycerate-independent phosphoglycerate mutase: FHG12_08705.
(4) 3-Phospho-D-glycerate <=> 3-Phospho-D-glyceroyl phosphate. ATP + 3-Phospho-D-glycerate <=> ADP + 3-Phospho-D-glyceroyl phosphate (R01512, EC 2.7.2.3). Catalysed by phosphoglycerate kinase: FHG12_02240.
(5) 3-Phospho-D-glyceroyl phosphate <=> D-Glyceraldehyde 3-phosphate. D-Glyceraldehyde 3-phosphate + Orthophosphate + NAD+ <=> 3-Phospho-D-glyceroyl phosphate + NADH + H+ (R01061, EC 1.2.1.12). Catalysed by glyceraldehyde 3-phosphate dehydrogenase (phosphorylating): gap (FHG12_16905).
(6) D-Glyceraldehyde 3-phosphate <=> Glycerone phosphate (R01015, EC 5.3.1.1). Catalysed by triosephosphate isomerase (TIM): FHG12_05955.
(7) Glycerone phosphate + D-Glyceraldehyde 3-phosphate <=> D-Fructose 1,6-bisphosphate. D-Fructose 1,6-bisphosphate <=> Glycerone phosphate + D-Glyceraldehyde 3-phosphate (R01068, EC 4.1.2.13). Catalysed by fructose-bisphosphate aldolase, class II: fbaA (FHG12_00095); fructose-bisphosphate aldolase, class I: FHG12_12745.
(8) D-Fructose 1,6-bisphosphate <=> D-Fructose 6-phosphate. D-Fructose 1,6-bisphosphate + H2O <=> D-Fructose 6-phosphate + Orthophosphate (R00762, EC 3.1.3.11). Catalysed by fructose-1,6-bisphosphatase I: FHG12_20010, FHG12_20890.
